One subsystem of C_beijerinckii_13821 (DriesClose/Validation-PaRMMoSaHN), a genome-scale metabolic model of an organism or community that the file does not name: 3 reactions and 2 genes.

1. 2-dehydro-3-deoxy-D-galactonate-6-phosphate D-glyceraldehyde-3-phosphate-lyase (pyruvate-forming), EC 4.1.2.55, 4.1.2.14
   2-Dehydro-3-deoxy-D-galactonate 6-phosphate ⇌ Pyruvate + Glyceraldehyde3-phosphate  (cytosol)
   Genes: EGBHEG_02245
   KEGG R01064; MetaNetX MNXR97220

2. 2-dehydro-3-deoxy-D-gluconate-6-phosphate D-glyceraldehyde-3-phosphate-lyase, EC 4.1.2.55, 4.1.2.14
   2-Keto-3-deoxy-6-phosphogluconate ⇌ Pyruvate + Glyceraldehyde3-phosphate  (cytosol)
   Genes: EGBHEG_02245
   KEGG R05605; MetaNetX MNXR97897

3. D-4-Hydroxy-2-oxoglutarate glyoxylate-lyase, EC 4.1.2.55, 4.1.2.14
   (2R)-2-hydroxy-4-oxopentanedioate ⇌ Pyruvate + Glyoxalate  (cytosol)
   Genes: EGBHEG_06090

Subsystem: D-glucosaminate degradation